Cardiolipin Biosynthesis CL(11:0/18:0/18:2(9Z,11Z)/23:0) (SMP0185120)

Organism: Homo sapiens
Category: Metabolite Pathway / Metabolic

Description
Cardiolipin (CL) is an important component of the inner mitochondrial membrane where it constitutes about 20% of the total lipid composition. It is essential for the optimal function of numerous enzymes that are involved in mitochondrial energy metabolism (Wikipedia). Cardiolipin biosynthesis occurs mainly in the mitochondria, but there also exists an alternative synthesis route for CDP-diacylglycerol that takes place in the endoplasmic reticulum. This second route may supplement this pathway. All membrane-localized enzymes are coloured dark green in the image. First, dihydroxyacetone phosphate (or glycerone phosphate) from glycolysis is used by the cytosolic enzyme glycerol-3-phosphate dehydrogenase [NAD(+)] to synthesize sn-glycerol 3-phosphate. Second, the mitochondrial outer membrane enzyme glycerol-3-phosphate acyltransferase esterifies an acyl-group to the sn-1 position of sn-glycerol 3-phosphate to form 1-acyl-sn-glycerol 3-phosphate (lysophosphatidic acid or LPA). Third, the enzyme 1-acyl-sn-glycerol-3-phosphate acyltransferase converts LPA into phosphatidic acid (PA or 1,2-diacyl-sn-glycerol 3-phosphate) by esterifying an acyl-group to the sn-2 position of the glycerol backbone. PA is then transferred to the inner mitochondrial membrane to continue cardiolipin synthesis. Fourth, magnesium-dependent phosphatidate cytidylyltransferase catalyzes the conversion of PA into CDP-diacylglycerol. Fifth, CDP-diacylglycerol--glycerol-3-phosphate 3-phosphatidyltransferase synthesizes phosphatidylglycerophosphate (PGP). Sixth, phosphatidylglycerophosphatase and protein-tyrosine phosphatase dephosphorylates PGP to form phosphatidylglycerol (PG). Last, cardiolipin synthase catalyzes the synthesis of cardiolipin by transferring a phosphatidyl group from a second CDP-diacylglycerol to PG. It requires a divalent metal cation cofactor.

References
PMID 16678169, PMID 21173190, PMID 22409430, PMID 18238778, PMID 16460752, PMID 24549054, PMID 7772607, PMID 14702039, PMID 17974005